One subsystem of E3R18 (sirno/niche_expansion_data), a genome-scale metabolic model of an organism or community that the file does not name: 9 reactions and 9 genes.
The model file names no subsystems; reactions are grouped by the subsystem or pathway that their identifiers have in BiGG, VMH, KEGG or MetaCyc, so a group may be only a fragment of its pathway.

1. D-serine dehydrogenase
   NADP+ + D-Serine ⇌ 2-Aminomalonate semialdehyde + H+ + NADPH  (cytosol)
   Genes: SEED_fig_6666666_289138_peg_1529

2. L-serine dehydrogenase, EC 1.1.1.276
   NADP+ + L-Serine ⇌ 2-Aminomalonate semialdehyde + H+ + NADPH  (cytosol)
   Genes: SEED_fig_6666666_289138_peg_1529

3. Glycerate kinase, EC 2.7.1.31
   ATP + (R)-Glycerate → D-Glycerate 2-phosphate + ADP + H+  (cytosol)

4. Phosphoglycerate dehydrogenase, EC 1.1.1.95
   3-Phospho-D-glycerate + NAD+ → 3-Phosphohydroxypyruvate + H+ + NADH  (cytosol)
   Genes: SEED_fig_6666666_289138_peg_2353 or SEED_fig_6666666_289138_peg_486

5. Phosphoserine transaminase, EC 2.6.1.52
   3-Phosphohydroxypyruvate + L-Glutamate → 2-Oxoglutarate + O-Phospho-L-serine  (cytosol)
   Genes: SEED_fig_6666666_289138_peg_487

6. Phosphoserine phosphatase (L-serine), EC 3.1.3.3
   H2O + O-Phospho-L-serine → Phosphate + L-Serine  (cytosol)

7. Glycine hydroxymethyltransferase, reversible, EC 2.1.2.1
   L-Serine + 5,6,7,8-Tetrahydrofolate ⇌ Glycine + H2O + 5,10-Methylenetetrahydrofolate  (cytosol)
   Genes: SEED_fig_6666666_289138_peg_3490

8. Glycine C-acetyltransferase, EC 2.3.1.37
   Acetyl-CoA + Glycine ⇌ L-2-Amino-3-oxobutanoate + CoA  (cytosol)
   Genes: SEED_fig_6666666_289138_peg_1645 or SEED_fig_6666666_289138_peg_3659

9. L-serine deaminase, EC 4.3.1.19
   L-Serine → Ammonium + Pyruvate  (cytosol)
   Genes: SEED_fig_6666666_289138_peg_1769 or (SEED_fig_6666666_289138_peg_1769 and SEED_fig_6666666_289138_peg_3335)

Subsystem: Glycine and Serine Metabolism